AGORA2 Mycobacterium tuberculosis H37Rv: Nucleotide interconversion
Organism: Mycobacterium tuberculosis H37Rv
42 reactions and 32 genes.
Reactions are grouped by the subsystem they have in other AGORA2 strains.

- AMP + ATP ⇌ 2 ADP in the cytoplasm. Adenylate Kinase (EC 2.7.4.3), encoded by Mycobacterium_tuberculosis_H37Rv.RAST.CDS.799. Rhea 12976; KEGG R00127; MetaNetX MNXR95450.
- AMP + triphosphate(5-) ⇌ ADP + Diphosphate in the cytoplasm. adenylate kinase (Inorganic triphosphate) (EC 2.7.4.3), encoded by Mycobacterium_tuberculosis_H37Rv.RAST.CDS.799. MetaNetX MNXR480.
- ATP → 3,5-cyclic AMP(1-) + Diphosphate in the cytoplasm. Adenylate Cyclase (EC 4.6.1.1), encoded by Mycobacterium_tuberculosis_H37Rv.RAST.CDS.1454 or Mycobacterium_tuberculosis_H37Rv.RAST.CDS.1453 or Mycobacterium_tuberculosis_H37Rv.RAST.CDS.1452 or Mycobacterium_tuberculosis_H37Rv.RAST.CDS.3999 or Mycobacterium_tuberculosis_H37Rv.RAST.CDS.2426 or Mycobacterium_tuberculosis_H37Rv.RAST.CDS.1230 or Mycobacterium_tuberculosis_H37Rv.RAST.CDS.1779 or Mycobacterium_tuberculosis_H37Rv.RAST.CDS.2684 or Mycobacterium_tuberculosis_H37Rv.RAST.CDS.1392 or Mycobacterium_tuberculosis_H37Rv.RAST.CDS.1453 or Mycobacterium_tuberculosis_H37Rv.RAST.CDS.1454 or Mycobacterium_tuberculosis_H37Rv.RAST.CDS.2684 or Mycobacterium_tuberculosis_H37Rv.RAST.CDS.1230 or Mycobacterium_tuberculosis_H37Rv.RAST.CDS.1779 or Mycobacterium_tuberculosis_H37Rv.RAST.CDS.1392 or Mycobacterium_tuberculosis_H37Rv.RAST.CDS.2426 or Mycobacterium_tuberculosis_H37Rv.RAST.CDS.1452 or Mycobacterium_tuberculosis_H37Rv.RAST.CDS.3999. Rhea 15392; KEGG R00089; MetaNetX MNXR95444.
- Adenosine + ATP → ADP + AMP + H+ in the cytoplasm. Adenosine Kinase (EC 2.7.1.20, 2.7.1.74), encoded by Mycobacterium_tuberculosis_H37Rv.RAST.CDS.2415. Rhea 20827; KEGG R00185; MetaNetX MNXR95456.
- ADPribose + H2O → AMP + 2 H+ + alpha-D-Ribose 5-phosphate in the cytoplasm. ADPribose Diphosphatase (EC 3.6.1.13), encoded by Mycobacterium_tuberculosis_H37Rv.RAST.CDS.1859. MetaNetX MNXR95480.
- L-aspartate + GTP + IMP → N6-(1,2-Dicarboxyethyl)-AMP + GDP + 2 H+ + phosphate in the cytoplasm. Adenylosuccinate Synthase (EC 6.3.4.4), encoded by Mycobacterium_tuberculosis_H37Rv.RAST.CDS.390. Rhea 15756; KEGG R01135; MetaNetX MNXR95495.
- H2O + adenosine 3,5-bismonophosphate(4-) → AMP + phosphate in the cytoplasm. 3, 5-Bisphosphate Nucleotidase (EC 3.1.3.7, 3.1.3.97), no gene assigned. Rhea 10043; KEGG R00188; MetaNetX MNXR96321.
- ATP + CMP ⇌ ADP + CDP in the cytoplasm. Cytidylate Kinase (CMP) (EC 2.7.4.14, 2.7.4.25), encoded by Mycobacterium_tuberculosis_H37Rv.RAST.CDS.1875. Rhea 11603; KEGG R00512; MetaNetX MNXR97047.
- ATP + CDP ⇌ ADP + CTP in the cytoplasm. Nucleoside-Diphosphate Kinase (ATP:CDP) (EC 2.7.4.6), encoded by Mycobacterium_tuberculosis_H37Rv.RAST.CDS.2697. Rhea 25240; KEGG R00570; MetaNetX MNXR101936.
- CDP + Reduced thioredoxin → dCDP + H2O + Oxidized thioredoxin in the cytoplasm. Ribonucleoside-Diphosphate Reductase (CDP) (EC 1.17.4.1), encoded by Mycobacterium_tuberculosis_H37Rv.RAST.CDS.3349 and (Mycobacterium_tuberculosis_H37Rv.RAST.CDS.2170 or Mycobacterium_tuberculosis_H37Rv.RAST.CDS.3346) and Mycobacterium_tuberculosis_H37Rv.RAST.CDS.3350. KEGG R02024; MetaNetX MNXR104064.
- ATP + dCMP ⇌ ADP + dCDP in the cytoplasm. Cytidylate Kinase (dCMP) (EC 2.7.4.13, 2.7.4.14, 2.7.4.25), encoded by Mycobacterium_tuberculosis_H37Rv.RAST.CDS.1875. Rhea 25097; KEGG R01665; MetaNetX MNXR97053.
- ATP + dCDP ⇌ ADP + dCTP in the cytoplasm. Nucleoside-Diphosphate Kinase (ATP:dCDP) (EC 2.7.4.6), encoded by Mycobacterium_tuberculosis_H37Rv.RAST.CDS.2697. Rhea 27681; KEGG R02326; MetaNetX MNXR101939.
- 2-deoxyadenosine + H2O + H+ → Deoxyinosine + Ammonium in the cytoplasm. Deoxyadenosine Deaminase (EC 3.5.4.4), encoded by Mycobacterium_tuberculosis_H37Rv.RAST.CDS.3647. Rhea 28193; KEGG R02556; MetaNetX MNXR97076.
- ATP + dGMP ⇌ ADP + dGDP in the cytoplasm. Deoxyguanylate Kinase (dGMP:ATP) (EC 2.7.4.12, 2.7.4.13, 2.7.4.8), encoded by Mycobacterium_tuberculosis_H37Rv.RAST.CDS.1526. Rhea 12700; KEGG R02090; MetaNetX MNXR97320.
- ATP + dGDP ⇌ ADP + dGTP in the cytoplasm. Nucleoside-Diphosphate Kinase (ATP:dGDP) (EC 2.7.4.6), encoded by Mycobacterium_tuberculosis_H37Rv.RAST.CDS.2697. Rhea 27693; KEGG R01857; MetaNetX MNXR96118.
- Deoxyuridine + phosphate ⇌ 2-Deoxy-D-ribose 1-phosphate + uracil in the cytoplasm. Deoxyuridine Phosphorylase (EC 2.4.2.1, 2.4.2.2, 2.4.2.3, 2.4.2.4), encoded by Mycobacterium_tuberculosis_H37Rv.RAST.CDS.3639. Rhea 22827; KEGG R02484; MetaNetX MNXR97818.
- Guanosine + H2O → Guanine + D-ribose in the cytoplasm. Guanosine ribohydrolase (EC 3.2.2.1), encoded by Mycobacterium_tuberculosis_H37Rv.RAST.CDS.3732. MetaNetX MNXR69180.
- H2O + IMP + NAD+ → H+ + NADH + Xanthosine 5-phosphate in the cytoplasm. IMP Dehydrogenase (EC 1.1.1.205), encoded by Mycobacterium_tuberculosis_H37Rv.RAST.CDS.2020 or Mycobacterium_tuberculosis_H37Rv.RAST.CDS.3751 or Mycobacterium_tuberculosis_H37Rv.RAST.CDS.3752. Rhea 11711; KEGG R01130; MetaNetX MNXR100830.
- ATP + L-glutamine + H2O + Xanthosine 5-phosphate → AMP + L-glutamate + GMP + 2 H+ + Diphosphate in the cytoplasm. GMP Synthase (EC 6.3.5.2), encoded by Mycobacterium_tuberculosis_H37Rv.RAST.CDS.3736. Rhea 11683; KEGG R01231; MetaNetX MNXR100384.
- ATP + GMP ⇌ ADP + GDP in the cytoplasm. Guanylate Kinase (GMP:ATP) (EC 2.7.4.8), encoded by Mycobacterium_tuberculosis_H37Rv.RAST.CDS.1526. Rhea 20783; KEGG R00332; MetaNetX MNXR100144.
- dATP + GMP ⇌ dADP + GDP in the cytoplasm. guanylate kinase (GMPdATP) (EC 2.7.4.8), encoded by Mycobacterium_tuberculosis_H37Rv.RAST.CDS.1526. MetaNetX MNXR69139.
- ATP + dADP ⇌ ADP + dATP in the cytoplasm. Nucleoside-Diphosphate Kinase (ATP:dADP) (EC 2.7.4.6), encoded by Mycobacterium_tuberculosis_H37Rv.RAST.CDS.2697. Rhea 27677; KEGG R01137; MetaNetX MNXR101940.
- ATP + dAMP(2-) ⇌ ADP + dADP in the cytoplasm. ATP:AMP Phosphotransferase Ec:2.7.4.11, encoded by Mycobacterium_tuberculosis_H37Rv.RAST.CDS.799. MetaNetX MNXR68634.
- H2O + Inosine → Hypoxanthine + D-ribose in the cytoplasm. Inosine hydrolase (EC 3.2.2.8), encoded by Mycobacterium_tuberculosis_H37Rv.RAST.CDS.3732. MetaNetX MNXR69281.
- ATP + GDP ⇌ ADP + GTP in the cytoplasm. Nucleoside-Diphosphate Kinase (ATP:GDP) (EC 2.7.4.6), encoded by Mycobacterium_tuberculosis_H37Rv.RAST.CDS.2697. Rhea 27689; KEGG R00330; MetaNetX MNXR96119.
- ATP + UDP ⇌ ADP + UTP in the cytoplasm. Nucleoside-Diphosphate Kinase (ATP:UDP) (EC 2.7.4.6), encoded by Mycobacterium_tuberculosis_H37Rv.RAST.CDS.2697. Rhea 25101; KEGG R00156; MetaNetX MNXR101935.
- ATP + Ammonium + UTP → ADP + CTP + 2 H+ + phosphate in the cytoplasm. CTP Synthase (NH3) (EC 6.3.4.2), encoded by Mycobacterium_tuberculosis_H37Rv.RAST.CDS.1858. Rhea 16600; KEGG R00571; MetaNetX MNXR96944.
- Adenosine + phosphate ⇌ Adenine + alpha-D-Ribose 1-phosphate in the cytoplasm. Purine-Nucleoside Phosphorylase (Adenosine) (EC 2.4.2.1), encoded by Mycobacterium_tuberculosis_H37Rv.RAST.CDS.3639. Rhea 27645; KEGG R01561; MetaNetX MNXR103343.
- phosphate + xanthosine ⇌ alpha-D-Ribose 1-phosphate + Xanthine in the cytoplasm. Purine-Nucleoside Phosphorylase (Xanthosine) (EC 2.4.2.-, 2.4.2.1), encoded by Mycobacterium_tuberculosis_H37Rv.RAST.CDS.3639. Rhea 27641; KEGG R02297; MetaNetX MNXR103349.
- ADP + Reduced thioredoxin → dADP + H2O + Oxidized thioredoxin in the cytoplasm. Ribonucleoside-Diphosphate Reductase (ADP) (EC 1.17.4.1), encoded by Mycobacterium_tuberculosis_H37Rv.RAST.CDS.3350 and (Mycobacterium_tuberculosis_H37Rv.RAST.CDS.2170 or Mycobacterium_tuberculosis_H37Rv.RAST.CDS.3346) and Mycobacterium_tuberculosis_H37Rv.RAST.CDS.3349. KEGG R02017; MetaNetX MNXR104060.
- GDP + Reduced thioredoxin → dGDP + H2O + Oxidized thioredoxin in the cytoplasm. Ribonucleoside-Diphosphate Reductase (GDP) (EC 1.17.4.1), encoded by Mycobacterium_tuberculosis_H37Rv.RAST.CDS.3350 and (Mycobacterium_tuberculosis_H37Rv.RAST.CDS.3346 or Mycobacterium_tuberculosis_H37Rv.RAST.CDS.2170) and Mycobacterium_tuberculosis_H37Rv.RAST.CDS.3349. KEGG R02019; MetaNetX MNXR104062.
- Reduced thioredoxin + UDP → dUDP + H2O + Oxidized thioredoxin in the cytoplasm. Ribonucleoside-Diphosphate Reductase (UDP) (EC 1.17.4.1), encoded by (Mycobacterium_tuberculosis_H37Rv.RAST.CDS.2170 or Mycobacterium_tuberculosis_H37Rv.RAST.CDS.3346) and Mycobacterium_tuberculosis_H37Rv.RAST.CDS.3350 and Mycobacterium_tuberculosis_H37Rv.RAST.CDS.3349. KEGG R02018; MetaNetX MNXR104066.
- ATP + dUDP ⇌ ADP + dUTP in the cytoplasm. Nucleoside-Diphosphate Kinase (ATP:dUDP) (EC 2.7.4.6), encoded by Mycobacterium_tuberculosis_H37Rv.RAST.CDS.2697. Rhea 28585; KEGG R02331; MetaNetX MNXR101938.
- ATP + H+ + sulfate → 5-adenylyl sulfate(2-) + Diphosphate in the cytoplasm. Sulfate Adenylyltransferase (EC 2.7.7.4), encoded by Mycobacterium_tuberculosis_H37Rv.RAST.CDS.1416 or Mycobacterium_tuberculosis_H37Rv.RAST.CDS.1417. KEGG R00529; MetaNetX MNXR104240.
- 5-adenylyl sulfate(2-) + ATP → ADP + H+ + Phosphoadenosine phosphosulfate in the cytoplasm. Adenylyl-Sulfate Kinase (EC 2.7.1.25), encoded by Mycobacterium_tuberculosis_H37Rv.RAST.CDS.1417. Rhea 24155; KEGG R00509; MetaNetX MNXR95159.
- dUMP + 5,10-Methylenetetrahydrofolate → 7,8-Dihydrofolate + dTMP in the cytoplasm. Thymidylate Synthase (EC 2.1.1.45), encoded by Mycobacterium_tuberculosis_H37Rv.RAST.CDS.3033. KEGG R02101; MetaNetX MNXR104889.
- ATP + dTMP → ADP + dTDP in the cytoplasm. DTMP Kinase (EC 2.7.4.12, 2.7.4.13, 2.7.4.9), encoded by Mycobacterium_tuberculosis_H37Rv.RAST.CDS.3577. Rhea 13520; KEGG R02094; MetaNetX MNXR97804.
- ATP + dTDP ⇌ ADP + dTTP in the cytoplasm. Nucleoside-Diphosphate Kinase (ATP:dTDP) (EC 2.7.4.6), encoded by Mycobacterium_tuberculosis_H37Rv.RAST.CDS.2697. Rhea 27685; KEGG R02093; MetaNetX MNXR101937.
- ATP + UMP ⇌ ADP + UDP in the cytoplasm. UMP Kinase (EC 2.7.4.14, 2.7.4.22, 2.7.4.4), no gene assigned. KEGG R00158; MetaNetX MNXR105118.
- H2O + xanthosine → D-ribose + Xanthine in the cytoplasm. Xanthosine hydrolase (EC 3.2.2.8), encoded by Mycobacterium_tuberculosis_H37Rv.RAST.CDS.3732. MetaNetX MNXR70077.
- Cytidine + ITP(3-) → CMP + H+ + IDP(3-) in the cytoplasm. ITPcytidine 5-phosphotransferase (EC 2.7.4.14), encoded by Mycobacterium_tuberculosis_H37Rv.RAST.CDS.1875. MetaNetX MNXR73711.
- ATP + IDP(3-) ⇌ ADP + ITP(3-) in the cytoplasm. Nucleoside-Diphosphate Kinase (ATP:IDP) (EC 2.7.4.6), encoded by Mycobacterium_tuberculosis_H37Rv.RAST.CDS.2697. Rhea 30350; KEGG R00722; MetaNetX MNXR101941.